One subsystem of EMBL GEMs Lachnobacterium bovis DSM 14045, a genome-scale metabolic model of Lachnobacterium bovis DSM 14045: 95 reactions and 11 genes.
The model file names no subsystems; reactions are grouped by the subsystem or pathway that their identifiers have in BiGG, VMH, KEGG or MetaCyc, so a group may be only a fragment of its pathway.

reaction | equation | compartment | EC | gene rule | PMID
2-acyl-glycerophospho-ethanolamine acyltransferase (n-C14:1) | 2-Acyl-sn-glycero-3-phosphoethanolamine (n-C14:1) + ATP + Tetradecenoate (n-C14:1) -> AMP + Phosphatidylethanolamine (ditetradec-7-enoyl, n-C14:1) + Diphosphate | cytosol | - | - | -
2-acyl-glycerophospho-glycerol acyltransferase (n-C12:0) | 2-Acyl-sn-glycero-3-phosphoglycerol (n-C12:0) + ATP + Dodecanoate (n-C12:0) -> AMP + Phosphatidylglycerol (didodecanoyl, n-C12:0) + Diphosphate | cytosol | - | - | -
Acyl-(acyl carrier protein):phosphate acyltransferase (C14:0) | H+ + Myristoyl-ACP (n-C14:0ACP) + Phosphate -> Acyl carrier protein + Tetradecanoyl-phosphate (n-C14:0) | cytosol | - | - | -
Acyl-phosphate:glycerol-3-phosphate acyltransferase (C14:0) | Glycerol 3-phosphate + Tetradecanoyl-phosphate (n-C14:0) -> 1-tetradecanoyl-sn-glycerol 3-phosphate + H+ + Phosphate | cytosol | - | WP_074716143.1 | -
1-tetradecanoyl-sn-glycerol 3-phosphate O-acyltransferase (n-C14:0) | 1-tetradecanoyl-sn-glycerol 3-phosphate + Myristoyl-ACP (n-C14:0ACP) -> Acyl carrier protein + 1,2-ditetradecanoyl-sn-glycerol 3-phosphate | cytosol | 2.3.1.51 | WP_074717001.1 | -
CDP-diacylglycerol synthetase (n-C14:0) | CTP + H+ + 1,2-ditetradecanoyl-sn-glycerol 3-phosphate -> CDP-1,2-ditetradecanoylglycerol + Diphosphate | cytosol | 2.7.7.41 | WP_074715635.1 or WP_074715672.1 | -
Phosphatidylglycerol synthase (n-C14:0) | CDP-1,2-ditetradecanoylglycerol + Glycerol 3-phosphate -> CMP + H+ + Phosphatidylglycerophosphate (ditetradecanoyl, n-C14:0) | cytosol | - | WP_074715496.1 | -
Phosphatidylserine syntase (n-C14:0) | CDP-1,2-ditetradecanoylglycerol + L-Serine -> CMP + H+ + Phosphatidylserine (ditetradecanoyl, n-C14:0) | cytosol | - | WP_074716772.1 | -
Phosphatidylserine decarboxylase (n-C14:0) | H+ + Phosphatidylserine (ditetradecanoyl, n-C14:0) -> CO2 + Phosphatidylethanolamine (ditetradecanoyl, n-C14:0) | cytosol | - | WP_074716770.1 | -
Acylphosphatase (C14:0) | H2O + Tetradecanoyl-phosphate (n-C14:0) -> 2 H+ + Phosphate + Tetradecanoate (n-C14:0) | cytosol | - | WP_074716203.1 | -
2-acyl-glycerophospho-glycerol acyltransferase (n-C14:0) | 2-Acyl-sn-glycero-3-phosphoglycerol (n-C14:0) + ATP + Tetradecanoate (n-C14:0) -> AMP + Phosphatidylglycerol (ditetradecanoyl, n-C14:0) + Diphosphate | cytosol | - | - | -
Acyl-(acyl carrier protein):phosphate acyltransferase (C16:0) | H+ + Palmitoyl-ACP (n-C16:0ACP) + Phosphate -> Acyl carrier protein + Hexadecanoyl-phosphate (n-C16:0) | cytosol | - | - | -
Acyl-phosphate:glycerol-3-phosphate acyltransferase (C16:0) | Glycerol 3-phosphate + Hexadecanoyl-phosphate (n-C16:0) -> 1-hexadecanoyl-sn-glycerol 3-phosphate + H+ + Phosphate | cytosol | - | WP_074716143.1 | -
1-hexadecanoyl-sn-glycerol 3-phosphate O-acyltransferase (n-C16:0) | 1-hexadecanoyl-sn-glycerol 3-phosphate + Palmitoyl-ACP (n-C16:0ACP) -> Acyl carrier protein + 1,2-dihexadecanoyl-sn-glycerol 3-phosphate | cytosol | 2.3.1.51 | WP_074717001.1 | -
CDP-diacylglycerol synthetase (n-C16:0) | CTP + H+ + 1,2-dihexadecanoyl-sn-glycerol 3-phosphate -> CDP-1,2-dihexadecanoylglycerol + Diphosphate | cytosol | 2.7.7.41 | WP_074715635.1 or WP_074715672.1 | -
Phosphatidylglycerol synthase (n-C16:0) | CDP-1,2-dihexadecanoylglycerol + Glycerol 3-phosphate -> CMP + H+ + Phosphatidylglycerophosphate (dihexadecanoyl, n-C16:0) | cytosol | 2.7.8.5 | WP_074715496.1 | -
Phosphatidylserine syntase (n-C16:0) | CDP-1,2-dihexadecanoylglycerol + L-Serine -> CMP + H+ + Phosphatidylserine (dihexadecanoyl, n-C16:0) | cytosol | 2.7.8.8 | WP_074716772.1 | -
Phosphatidylserine decarboxylase (n-C16:0) | H+ + Phosphatidylserine (dihexadecanoyl, n-C16:0) -> CO2 + Phosphatidylethanolamine (dihexadecanoyl, n-C16:0) | cytosol | 4.1.1.65 | WP_074716770.1 | -
Acylphosphatase (C16:0) | H2O + Hexadecanoyl-phosphate (n-C16:0) -> 2 H+ + Hexadecanoate (n-C16:0) + Phosphate | cytosol | - | WP_074716203.1 | -
2-acyl-glycerophospho-glycerol acyltransferase (n-C16:0) | 2-Acyl-sn-glycero-3-phosphoglycerol (n-C16:0) + ATP + Hexadecanoate (n-C16:0) -> AMP + Phosphatidylglycerol (dihexadecanoyl, n-C16:0) + Diphosphate | cytosol | - | - | -
Acyl-(acyl carrier protein):phosphate acyltransferase (C16:1) | H+ + Cis-hexadec-9-enoyl-[acyl-carrier protein] (n-C16:1) + Phosphate -> Acyl carrier protein + Hexadecanoyl-phosphate (n-C16:1) | cytosol | - | - | -
Acyl-phosphate:glycerol-3-phosphate acyltransferase (C16:1) | Glycerol 3-phosphate + Hexadecanoyl-phosphate (n-C16:1) -> 1-hexadec-9-enoyl-sn-glycerol 3-phosphate + H+ + Phosphate | cytosol | - | WP_074716143.1 | -
1-hexadec-7-enoyl-sn-glycerol 3-phosphate O-acyltransferase (n-C16:1) | 1-hexadec-9-enoyl-sn-glycerol 3-phosphate + Cis-hexadec-9-enoyl-[acyl-carrier protein] (n-C16:1) -> Acyl carrier protein + 1,2-dihexadec-9-enoyl-sn-glycerol 3-phosphate | cytosol | 2.3.1.51 | WP_074717001.1 | -
CDP-diacylglycerol synthetase (n-C16:1) | CTP + H+ + 1,2-dihexadec-9-enoyl-sn-glycerol 3-phosphate -> CDP-1,2-dihexadec-9-enoylglycerol + Diphosphate | cytosol | 2.7.7.41 | WP_074715635.1 or WP_074715672.1 | -
Phosphatidylglycerol synthase (n-C16:1) | CDP-1,2-dihexadec-9-enoylglycerol + Glycerol 3-phosphate -> CMP + H+ + Phosphatidylglycerophosphate (dihexadec-9-enoyl, n-C16:1) | cytosol | 2.7.8.5 | WP_074715496.1 | -
Phosphatidylglycerol phosphate phosphatase (n-C16:1) | H2O + Phosphatidylglycerophosphate (dihexadec-9-enoyl, n-C16:1) -> Phosphatidylglycerol (dihexadec-9-enoyl, n-C16:1) + Phosphate | cytosol | 3.1.3.27 | - | -
Phosphatidylserine syntase (n-C16:1) | CDP-1,2-dihexadec-9-enoylglycerol + L-Serine -> CMP + H+ + Phosphatidylserine (dihexadec-9-enoyl, n-C16:1) | cytosol | 2.7.8.8 | WP_074716772.1 | -
Phosphatidylserine decarboxylase (n-C16:1) | H+ + Phosphatidylserine (dihexadec-9-enoyl, n-C16:1) -> CO2 + Phosphatidylethanolamine (dihexadec-9enoyl, n-C16:1) | cytosol | 4.1.1.65 | WP_074716770.1 | -
Acylphosphatase (C16:1) | H2O + Hexadecanoyl-phosphate (n-C16:1) -> 2 H+ + Hexadecenoate (n-C16:1) + Phosphate | cytosol | - | WP_074716203.1 | -
Acyl-(acyl carrier protein):phosphate acyltransferase (C18:1) | H+ + Cis-octadec-11-enoyl-[acyl-carrier protein] (n-C18:1) + Phosphate -> Acyl carrier protein + Octadecanoyl-phosphate (n-C18:1) | cytosol | - | - | -
Acyl-phosphate:glycerol-3-phosphate acyltransferase (C18:1) | Glycerol 3-phosphate + Octadecanoyl-phosphate (n-C18:1) -> 1-octadec-11-enoyl-sn-glycerol 3-phosphate + H+ + Phosphate | cytosol | - | WP_074716143.1 | -
1-octadec-7-enoyl-sn-glycerol 3-phosphate O-acyltransferase (n-C18:1) | 1-octadec-11-enoyl-sn-glycerol 3-phosphate + Cis-octadec-11-enoyl-[acyl-carrier protein] (n-C18:1) -> Acyl carrier protein + 1,2-dioctadec-11-enoyl-sn-glycerol 3-phosphate | cytosol | 2.3.1.51 | WP_074717001.1 | -
CDP-diacylglycerol synthetase (n-C18:1) | CTP + H+ + 1,2-dioctadec-11-enoyl-sn-glycerol 3-phosphate -> CDP-1,2-dioctadec-11-enoylglycerol + Diphosphate | cytosol | 2.7.7.41 | WP_074715635.1 or WP_074715672.1 | -
Phosphatidylglycerol synthase (n-C18:1) | CDP-1,2-dioctadec-11-enoylglycerol + Glycerol 3-phosphate -> CMP + H+ + Phosphatidylglycerophosphate (dioctadec-11-enoyl, n-C18:1) | cytosol | 2.7.8.5 | WP_074715496.1 | -
Phosphatidylserine syntase (n-C18:1) | CDP-1,2-dioctadec-11-enoylglycerol + L-Serine -> CMP + H+ + Phosphatidylserine (dioctadec-11-enoyl, n-C18:1) | cytosol | 2.7.8.8 | WP_074716772.1 | -
Phosphatidylserine decarboxylase (n-C18:1) | H+ + Phosphatidylserine (dioctadec-11-enoyl, n-C18:1) -> CO2 + Phosphatidylethanolamine (dioctadec-11-enoyl, n-C18:1) | cytosol | 4.1.1.65 | WP_074716770.1 | -
Acylphosphatase (C18:1) | H2O + Octadecanoyl-phosphate (n-C18:1) -> 2 H+ + Octadecenoate (n-C18:1) + Phosphate | cytosol | - | WP_074716203.1 | -
2-acyl-glycerophospho-glycerol acyltransferase (n-C18:1) | 2-Acyl-sn-glycero-3-phosphoglycerol (n-C18:1) + ATP + Octadecenoate (n-C18:1) -> AMP + Phosphatidylglycerol (dioctadec-11-enoyl, n-C18:1) + Diphosphate | cytosol | - | - | -
Diacylglycerol kinase (n-C12:0) | 1,2-Diacyl-sn-glycerol (didodecanoyl, n-C12:0) + ATP -> ADP + H+ + 1,2-didodecanoyl-sn-glycerol 3-phosphate | cytosol | - | - | -
CDP-diacylglycerol synthetase (n-C12:0) | CTP + H+ + 1,2-didodecanoyl-sn-glycerol 3-phosphate -> CDP-1,2-didodecanoylglycerol + Diphosphate | cytosol | 2.7.7.41 | WP_074715635.1 or WP_074715672.1 | -
Phosphatidylglycerol synthase (n-C12:0) | CDP-1,2-didodecanoylglycerol + Glycerol 3-phosphate -> CMP + H+ + Phosphatidylglycerophosphate (didodecanoyl, n-C12:0) | cytosol | 2.7.8.5 | WP_074715496.1 | -
Phosphatidylserine syntase (n-C12:0) | CDP-1,2-didodecanoylglycerol + L-Serine -> CMP + H+ + Phosphatidylserine (didodecanoyl, n-C12:0) | cytosol | 2.7.8.8 | WP_074716772.1 | -
Phosphatidylserine decarboxylase (n-C12:0) | H+ + Phosphatidylserine (didodecanoyl, n-C12:0) -> CO2 + Phosphatidylethanolamine (didodecanoyl, n-C12:0) | cytosol | 4.1.1.65 | WP_074716770.1 | -
Lysophospholipase L2 (2-acylglycerophosphotidate, n-C14:0) | 2-tetradecanoyl-sn-glycerol 3-phosphate + H2O -> Glycerol 3-phosphate + 2 H+ + Tetradecanoate (n-C14:0) | cytosol | 3.1.1.5 | - | -
Glycerol-3-phosphate acyltransferase (C12:0) | Dodecanoyl-ACP (n-C12:0ACP) + Glycerol 3-phosphate -> 1-dodecanoyl-sn-glycerol 3-phosphate + Acyl carrier protein | cytosol | 2.3.1.15 | WP_074716112.1 | -
1-tetradecanoyl-sn-glycerol 3-phosphate O-acyltransferase (n-C12:0) | 1-dodecanoyl-sn-glycerol 3-phosphate + Dodecanoyl-ACP (n-C12:0ACP) -> Acyl carrier protein + 1,2-didodecanoyl-sn-glycerol 3-phosphate | cytosol | 2.3.1.51 | WP_074717001.1 | -
Glycerol-3-phosphate acyltransferase (C14:0) | Glycerol 3-phosphate + Myristoyl-ACP (n-C14:0ACP) -> 1-tetradecanoyl-sn-glycerol 3-phosphate + Acyl carrier protein | cytosol | 2.3.1.15 | WP_074716112.1 | -
Glycerol-3-phosphate acyltransferase (C16:0) | Glycerol 3-phosphate + Palmitoyl-ACP (n-C16:0ACP) -> 1-hexadecanoyl-sn-glycerol 3-phosphate + Acyl carrier protein | cytosol | 2.3.1.15 | WP_074716112.1 | -
Glycerol-3-phosphate acyltransferase (C16:1) | Glycerol 3-phosphate + Cis-hexadec-9-enoyl-[acyl-carrier protein] (n-C16:1) -> 1-hexadec-9-enoyl-sn-glycerol 3-phosphate + Acyl carrier protein | cytosol | 2.3.1.15 | WP_074716112.1 | -
Glycerol-3-phosphate acyltransferase (C18:0) | Glycerol 3-phosphate + Octadecanoyl-ACP (n-C18:0ACP) -> 1-octadecanoyl-sn-glycerol 3-phosphate + Acyl carrier protein | cytosol | 2.3.1.15 | WP_074716112.1 | -
1-octadecanoyl-sn-glycerol 3-phosphate O-acyltransferase (n-C18:0) | 1-octadecanoyl-sn-glycerol 3-phosphate + Octadecanoyl-ACP (n-C18:0ACP) -> Acyl carrier protein + 1,2-dioctadecanoyl-sn-glycerol 3-phosphate | cytosol | 2.3.1.51 | WP_074717001.1 | -
CDP-diacylglycerol synthetase (n-C18:0) | CTP + H+ + 1,2-dioctadecanoyl-sn-glycerol 3-phosphate -> CDP-1,2-dioctadecanoylglycerol + Diphosphate | cytosol | 2.7.7.41 | WP_074715635.1 or WP_074715672.1 | -
Phosphatidylserine syntase (n-C18:0) | CDP-1,2-dioctadecanoylglycerol + L-Serine -> CMP + H+ + Phosphatidylserine (dioctadecanoyl, n-C18:0) | cytosol | 2.7.8.8 | WP_074716772.1 | -
Phosphatidylserine decarboxylase (n-C18:0) | H+ + Phosphatidylserine (dioctadecanoyl, n-C18:0) -> CO2 + Phosphatidylethanolamine (dioctadecanoyl, n-C18:0) | cytosol | 4.1.1.65 | WP_074716770.1 | -
Glycerol-3-phosphate acyltransferase (C18:1) | Glycerol 3-phosphate + Cis-octadec-11-enoyl-[acyl-carrier protein] (n-C18:1) -> 1-octadec-11-enoyl-sn-glycerol 3-phosphate + Acyl carrier protein | cytosol | 2.3.1.15 | WP_074716112.1 | -
Glycerol-3-phosphate dehydrogenase (NAD) | Glycerol 3-phosphate + Nicotinamide adenine dinucleotide <-> Dihydroxyacetone phosphate + H+ + Nicotinamide adenine dinucleotide - reduced | cytosol | 1.1.1.94 | WP_074716145.1 or WP_074716359.1 | -
Lysophospholipase L2 (2-acylglycerophosphotidate, n-C16:0) | 2-hexadecanoyl-sn-glycerol 3-phosphate + H2O -> Glycerol 3-phosphate + 2 H+ + Hexadecanoate (n-C16:0) | cytosol | 3.1.1.5 | - | -
Lysophospholipase L2 (2-acylglycerophosphotidate, n-C18:1) | 2-octadec-11-enoyl-sn-glycerol 3-phosphate + H2O -> Glycerol 3-phosphate + 2 H+ + Octadecenoate (n-C18:1) | cytosol | - | - | -
Phosphatidylglycerol phosphate phosphatase (periplasm, n-C14:0) | H2O + Phosphatidylglycerophosphate (didodecanoyl, n-C12:0) -> Phosphatidylglycerol (didodecanoyl, n-C12:0) + Phosphate | periplasm | 3.1.3.27 | - | -
Cardiolipin synthase (periplasmic, n-C12:0) | 2 Phosphatidylglycerol (didodecanoyl, n-C12:0) <-> Cardiolipin (tetradodecanoyl, n-C12:0) + Glycerol | periplasm | - | - | -
Cardiolipin hydrolase (periplasm, n-C12:0) | Cardiolipin (tetradodecanoyl, n-C12:0) + H2O -> H+ + 1,2-didodecanoyl-sn-glycerol 3-phosphate + Phosphatidylglycerol (didodecanoyl, n-C12:0) | periplasm | - | - | -
Phosphatidate phosphatase (periplasmic, n-C12:0) | H2O + 1,2-didodecanoyl-sn-glycerol 3-phosphate -> 1,2-Diacyl-sn-glycerol (didodecanoyl, n-C12:0) + Phosphate | periplasm | - | - | -
Phospholipase A1 (phosphatidylglycerol, n-C12:0) (periplasm) | H2O + Phosphatidylglycerol (didodecanoyl, n-C12:0) -> 2-Acyl-sn-glycero-3-phosphoglycerol (n-C12:0) + Dodecanoate (n-C12:0) + H+ | periplasm | - | - | -
Cardiolipin synthase (periplasmic, n-C14:0) | 2 Phosphatidylglycerol (ditetradecanoyl, n-C14:0) <-> Cardiolipin (tetratetradecanoyl, n-C14:0) + Glycerol | periplasm | - | - | -
Cardiolipin hydrolase (periplasm, n-C14:0) | Cardiolipin (tetratetradecanoyl, n-C14:0) + H2O -> H+ + 1,2-ditetradecanoyl-sn-glycerol 3-phosphate + Phosphatidylglycerol (ditetradecanoyl, n-C14:0) | periplasm | - | - | -
Phospholipase A1 (phosphatidate, n-C14:0) (periplasm) | H2O + 1,2-ditetradecanoyl-sn-glycerol 3-phosphate -> 2-tetradecanoyl-sn-glycerol 3-phosphate + Tetradecanoate (n-C14:0) | periplasm | 3.1.1.32 | - | -
Phospholipase A1 (phosphatidylglycerol, n-C14:0) (periplasm) | H2O + Phosphatidylglycerol (ditetradecanoyl, n-C14:0) -> 2-Acyl-sn-glycero-3-phosphoglycerol (n-C14:0) + H+ + Tetradecanoate (n-C14:0) | periplasm | - | - | -
Cardiolipin synthase (periplasmic, n-C16:0) | 2 Phosphatidylglycerol (dihexadecanoyl, n-C16:0) <-> Cardiolipin (tetrahexadecanoyl, n-C16:0) + Glycerol | periplasm | - | - | -
Cardiolipin hydrolase (periplasm, n-C16:0) | Cardiolipin (tetrahexadecanoyl, n-C16:0) + H2O -> H+ + 1,2-dihexadecanoyl-sn-glycerol 3-phosphate + Phosphatidylglycerol (dihexadecanoyl, n-C16:0) | periplasm | - | - | -
Phospholipase A1 (phosphatidate, n-C16:0) (periplasm) | H2O + 1,2-dihexadecanoyl-sn-glycerol 3-phosphate -> 2-hexadecanoyl-sn-glycerol 3-phosphate + Hexadecanoate (n-C16:0) | periplasm | 3.1.1.32 | - | -
Phospholipase A1 (phosphatidylglycerol, n-C16:0) (periplasm) | H2O + Phosphatidylglycerol (dihexadecanoyl, n-C16:0) -> 2-Acyl-sn-glycero-3-phosphoglycerol (n-C16:0) + H+ + Hexadecanoate (n-C16:0) | periplasm | - | - | -
Cardiolipin synthase (periplasmic, n-C18:1) | 2 Phosphatidylglycerol (dioctadec-11-enoyl, n-C18:1) <-> Cardiolipin (tetraoctadec-11-enoyl, n-C18:1) + Glycerol | periplasm | - | - | -
Cardiolipin hydrolase (periplasm, n-C18:1) | Cardiolipin (tetraoctadec-11-enoyl, n-C18:1) + H2O -> H+ + 1,2-dioctadec-11-enoyl-sn-glycerol 3-phosphate + Phosphatidylglycerol (dioctadec-11-enoyl, n-C18:1) | periplasm | - | - | -
Phospholipase A1 (phosphatidate, n-C18:1) (periplasm) | H2O + 1,2-dioctadec-11-enoyl-sn-glycerol 3-phosphate -> 2-octadec-11-enoyl-sn-glycerol 3-phosphate + Octadecenoate (n-C18:1) | periplasm | - | - | -
Phospholipase A1 (phosphatidylglycerol, n-C18:1) (periplasm) | H2O + Phosphatidylglycerol (dioctadec-11-enoyl, n-C18:1) -> 2-Acyl-sn-glycero-3-phosphoglycerol (n-C18:1) + H+ + Octadecenoate (n-C18:1) | periplasm | - | - | -
Phosphatidylglycerol phosphate phosphatase (periplasm, n-C14:0) | H2O + Phosphatidylglycerophosphate (ditetradecanoyl, n-C14:0) -> Phosphatidylglycerol (ditetradecanoyl, n-C14:0) + Phosphate | periplasm | - | - | -
Phosphatidylglycerol phosphate phosphatase (periplasm, n-C16:0) | H2O + Phosphatidylglycerophosphate (dihexadecanoyl, n-C16:0) -> Phosphatidylglycerol (dihexadecanoyl, n-C16:0) + Phosphate | periplasm | 3.1.3.27 | - | -
Phosphatidylglycerol phosphate phosphatase (periplasm, n-C18:1) | H2O + Phosphatidylglycerophosphate (dioctadec-11-enoyl, n-C18:1) -> Phosphatidylglycerol (dioctadec-11-enoyl, n-C18:1) + Phosphate | periplasm | 3.1.3.27 | - | -
Phospholipase A1 (phosphatidylethanolamine, n-C14:1) (periplasm) | H2O + Phosphatidylethanolamine (ditetradec-7-enoyl, n-C14:1) -> 2-Acyl-sn-glycero-3-phosphoethanolamine (n-C14:1) + H+ + Tetradecenoate (n-C14:1) | periplasm | - | - | -
Phospholipase A2 (phosphatidate, n-C18:0) (periplasm) | H2O + 1,2-dioctadecanoyl-sn-glycerol 3-phosphate -> 1-octadecanoyl-sn-glycerol 3-phosphate + H+ + Octadecanoate (n-C18:0) | periplasm | 3.1.1.4 | - | -
Lysophospholipase L1 (2-acylglycerophosphotidate, n-C18:0) (periplasm) | 1-octadecanoyl-sn-glycerol 3-phosphate + H2O -> Glycerol 3-phosphate + H+ + Octadecanoate (n-C18:0) | periplasm | 3.1.1.5 | - | -
Phospholipase A2 (phosphatidylethanolamine, n-C12:0) (periplasm) | H2O + Phosphatidylethanolamine (didodecanoyl, n-C12:0) -> 1-Acyl-sn-glycero-3-phosphoethanolamine (n-C12:0) + Dodecanoate (n-C12:0) + H+ | periplasm | - | - | -
Lysophospholipase L1 (2-acylglycerophosphoethanolamine, n-C12:0) (periplasm) | 1-Acyl-sn-glycero-3-phosphoethanolamine (n-C12:0) + H2O -> Dodecanoate (n-C12:0) + Sn-Glycero-3-phosphoethanolamine + H+ | periplasm | - | - | -
Phospholipase A2 (phosphatidylethanolamine, n-C14:0) (periplasm) | H2O + Phosphatidylethanolamine (ditetradecanoyl, n-C14:0) -> 1-Acyl-sn-glycero-3-phosphoethanolamine (n-C14:0) + H+ + Tetradecanoate (n-C14:0) | periplasm | - | - | -
Lysophospholipase L1 (2-acylglycerophosphoethanolamine, n-C14:0) (periplasm) | 1-Acyl-sn-glycero-3-phosphoethanolamine (n-C14:0) + H2O -> Sn-Glycero-3-phosphoethanolamine + H+ + Tetradecanoate (n-C14:0) | periplasm | - | - | -
Phospholipase A2 (phosphatidylethanolamine, n-C16:0) (periplasm) | H2O + Phosphatidylethanolamine (dihexadecanoyl, n-C16:0) -> 1-Acyl-sn-glycero-3-phosphoethanolamine (n-C16:0) + H+ + Hexadecanoate (n-C16:0) | periplasm | - | - | -
Lysophospholipase L1 (2-acylglycerophosphoethanolamine, n-C16:0) (periplasm) | 1-Acyl-sn-glycero-3-phosphoethanolamine (n-C16:0) + H2O -> Sn-Glycero-3-phosphoethanolamine + H+ + Hexadecanoate (n-C16:0) | periplasm | - | - | -
Phospholipase A2 (phosphatidylethanolamine, n-C16:1) (periplasm) | H2O + Phosphatidylethanolamine (dihexadec-9enoyl, n-C16:1) -> 1-Acyl-sn-glycero-3-phosphoethanolamine (n-C16:1) + H+ + Hexadecenoate (n-C16:1) | periplasm | - | - | -
Lysophospholipase L1 (2-acylglycerophosphoethanolamine, n-C16:1) (periplasm) | 1-Acyl-sn-glycero-3-phosphoethanolamine (n-C16:1) + H2O -> Sn-Glycero-3-phosphoethanolamine + H+ + Hexadecenoate (n-C16:1) | periplasm | - | - | -
Phospholipase A2 (phosphatidylethanolamine, n-C18:0) (periplasm) | H2O + Phosphatidylethanolamine (dioctadecanoyl, n-C18:0) -> 1-Acyl-sn-glycero-3-phosphoethanolamine (n-C18:0) + H+ + Octadecanoate (n-C18:0) | periplasm | - | - | -
Lysophospholipase L1 (2-acylglycerophosphoethanolamine, n-C18:0) (periplasm) | 1-Acyl-sn-glycero-3-phosphoethanolamine (n-C18:0) + H2O -> Sn-Glycero-3-phosphoethanolamine + H+ + Octadecanoate (n-C18:0) | periplasm | - | - | -
Phospholipase A2 (phosphatidylethanolamine, n-C18:1) (periplasm) | H2O + Phosphatidylethanolamine (dioctadec-11-enoyl, n-C18:1) -> 1-Acyl-sn-glycero-3-phosphoethanolamine (n-C18:1) + H+ + Octadecenoate (n-C18:1) | periplasm | - | - | -
Lysophospholipase L1 (2-acylglycerophosphoethanolamine, n-C18:1) (periplasm) | 1-Acyl-sn-glycero-3-phosphoethanolamine (n-C18:1) + H2O -> Sn-Glycero-3-phosphoethanolamine + H+ + Octadecenoate (n-C18:1) | periplasm | - | - | -
Phospholipase A2 (phosphatidylglycerol, n-C16:1) (periplasm) | H2O + Phosphatidylglycerol (dihexadec-9-enoyl, n-C16:1) -> 1-Acyl-sn-glycero-3-phosphoglycerol (n-C16:1) + H+ + Hexadecenoate (n-C16:1) | periplasm | - | - | -
Lysophospholipase L1 (2-acylglycerophosphoglycerol, n-C16:1) (periplasm) | 1-Acyl-sn-glycero-3-phosphoglycerol (n-C16:1) + H2O -> Glycerophosphoglycerol + H+ + Hexadecenoate (n-C16:1) | periplasm | - | - | -

Subsystem: Glycerophospholipid metabolism